Drug metabolism in Bacillus cereus IS075
Subsystem of AGORA2 Bacillus cereus IS075, a genome-scale metabolic model of Bacillus cereus IS075, version 2.01. It holds 8 reactions and 10 genes.

1. 5-aminosalicylic acid acetylation
   5-Aminosalicylic Acid (Mesalamine) + Acetyl-CoA → N-Acetyl-5-Aminosalicylic Acid + CoA  (cytosol)
   Genes: 718220.3.1290_48.peg or 718220.3.564_48.peg

2. Glycerone Phosphate Phosphohydrolase (Fostamatinib)
   O2 [extracellular space] + R788 (Fostamatinib) [extracellular space] → CO2 [extracellular space] + H+ [cytosol] + phosphate [cytosol] + R406 [extracellular space]
   Genes: 718220.3.2976.peg or 718220.3.818.peg

3. Chloramphenicol Microbiota nitroreduction
   Chloramphenicol + H+ + NADPH ⇌ H2O + NADP+ + Nitrosochloramphenicol  (cytosol)
   Genes: 718220.3.1135.peg or 718220.3.852.peg

4. Clonazepam Microbiota nitroreduction
   Clonazepam + 3 H+ + 3 NADPH ⇌ 7-Aminoclonazepam + 2 H2O + 3 NADP+  (cytosol)
   Genes: 718220.3.1135.peg or 718220.3.852.peg

5. Cytidine Deaminase (Gemcitabine)
   Gemcitabine + H2O + H+ → 2,2-Difluorodeoxyuridine + Ammonium  (cytosol)
   Genes: 718220.3.2932.peg or 718220.3.4374.peg or 718220.3.687.peg

6. Cytosine Deaminase (5-Fluorocytosine)
   5-Fluorocytosine + H2O + H+ → 5-Fluorouracil + Ammonium  (cytosol)
   Genes: 718220.3.3126.peg

7. 5-aminosalicylic acid acetylation
   Acetyl-CoA + Isoniazid ⇌ N-Acetylisoniazid + CoA  (cytosol)
   Genes: 718220.3.1290_48.peg or 718220.3.564_48.peg

8. Nitrazepam Microbiota nitroreduction
   3 H+ + 3 NADPH + Nitrazepam, Benzalin, Neozepam ⇌ 7-Amino Nitrozepam + 2 H2O + 3 NADP+  (cytosol)
   Genes: 718220.3.1135.peg or 718220.3.852.peg

Genes: 718220.3.1290_48.peg, 718220.3.564_48.peg, 718220.3.2976.peg, 718220.3.818.peg, 718220.3.1135.peg, 718220.3.852.peg, 718220.3.2932.peg, 718220.3.4374.peg, 718220.3.687.peg, 718220.3.3126.peg